# Cardiolipin Biosynthesis CL(a-13:0/i-17:0/i-20:0/21:0) (SMP0453891)

Organism: Homo sapiens
Category: Metabolite Pathway / Metabolic

## Description
Cardiolipin (CL) is an important component of the inner mitochondrial membrane where it constitutes about 20% of the total lipid composition. It is essential for the optimal function of numerous enzymes that are involved in mitochondrial energy metabolism (Wikipedia). Cardiolipin biosynthesis occurs mainly in the mitochondria, but there also exists an alternative synthesis route for CDP-diacylglycerol that takes place in the endoplasmic reticulum. This second route may supplement this pathway. All membrane-localized enzymes are coloured dark green in the image. First, dihydroxyacetone phosphate (or glycerone phosphate) from glycolysis is used by the cytosolic enzyme glycerol-3-phosphate dehydrogenase [NAD(+)] to synthesize sn-glycerol 3-phosphate. Second, the mitochondrial outer membrane enzyme glycerol-3-phosphate acyltransferase esterifies an acyl-group to the sn-1 position of sn-glycerol 3-phosphate to form 1-acyl-sn-glycerol 3-phosphate (lysophosphatidic acid or LPA). Third, the enzyme 1-acyl-sn-glycerol-3-phosphate acyltransferase converts LPA into phosphatidic acid (PA or 1,2-diacyl-sn-glycerol 3-phosphate) by esterifying an acyl-group to the sn-2 position of the glycerol backbone. PA is then transferred to the inner mitochondrial membrane to continue cardiolipin synthesis. Fourth, magnesium-dependent phosphatidate cytidylyltransferase catalyzes the conversion of PA into CDP-diacylglycerol. Fifth, CDP-diacylglycerol--glycerol-3-phosphate 3-phosphatidyltransferase synthesizes phosphatidylglycerophosphate (PGP). Sixth, phosphatidylglycerophosphatase and protein-tyrosine phosphatase dephosphorylates PGP to form phosphatidylglycerol (PG). Last, cardiolipin synthase catalyzes the synthesis of cardiolipin by transferring a phosphatidyl group from a second CDP-diacylglycerol to PG. It requires a divalent metal cation cofactor.

## Reactions among these elements
1. Dihydroxyacetone phosphate + NADH => Glycerol 3-phosphate + NAD; catalyst: Glycerol-3-phosphate dehydrogenase [NAD(+)], cytoplasmic (GPD1)
2. Anteisotridecanoyl-CoA + Glycerol 3-phosphate => Coenzyme A + LysoPA(a-13:0/0:0); catalyst: Glycerol-3-phosphate acyltransferase (GPAM)
3. LysoPA(a-13:0/0:0) + Isoheptadecanoyl-CoA => PA(a-13:0/i-17:0) + Coenzyme A; catalyst: 1-Acyl-sn-glycerol-3-phosphate acyltransferase epsilon (AGPAT5)
4. Cytidine triphosphate + PA(a-13:0/i-17:0) => Pyrophosphate + CDP-DG(a-13:0/i-17:0); catalyst: Phosphatidate cytidylyltransferase 2 (CDS2)
5. CDP-DG(a-13:0/i-17:0) + Glycerol 3-phosphate => PGP(a-13:0/i-17:0) + Cytidine monophosphate; catalyst: CDP-diacylglycerol--glycerol-3-phosphate 3-phosphatidyltransferase, mitochondrial (PGS1)

## Proteins
Glycerol-3-phosphate dehydrogenase [NAD(+)], cytoplasmic (GPD1, P21695); 1-Acyl-sn-glycerol-3-phosphate acyltransferase epsilon (AGPAT5, Q9NUQ2); Phosphatidate cytidylyltransferase 2 (CDS2, O95674); CDP-diacylglycerol--glycerol-3-phosphate 3-phosphatidyltransferase, mitochondrial (PGS1, Q32NB8); Phosphatidylglycerophosphatase and protein-tyrosine phosphatase 1 (PTPMT1, Q8WUK0); Cardiolipin synthase (CRLS1, Q9UJA2); Glycerol-3-phosphate acyltransferase

## Genes in the diagram
GPAM

## Metabolites
Anteisotridecanoyl-CoA; CDP-DG(a-13:0/i-17:0); Coenzyme A; Cytidine monophosphate; Cytidine triphosphate; Dihydroxyacetone phosphate; Glycerol 3-phosphate; Hydrogen Ion; Isoheptadecanoyl-CoA; LysoPA(a-13:0/0:0); NAD; NADH; PA(a-13:0/i-17:0); PG(16:0/16:0); PGP(a-13:0/i-17:0); Phosphate; Pyrophosphate; Water

## References
PMID 16678169, PMID 21173190, PMID 22409430, PMID 16460752, PMID 24549054, PMID 7772607, PMID 14702039, PMID 17974005